Transport in Turneriella parva DSM 21527
Subsystem of KBase model GCF_000266885.1, a genome-scale metabolic model of Turneriella parva DSM 21527. It holds 46 reactions and 20 genes.
The model file names no subsystems; reactions are grouped by the subsystem or pathway that their identifiers have in BiGG, VMH, KEGG or MetaCyc, so a group may be only a fragment of its pathway.

- H+ [extracellular space] + Adenosine [extracellular space] <=> H+ [cytosol] + Adenosine [cytosol]. ADNt2r, encoded by TURPA_RS01805.
- H2O [cytosol] + ATP [cytosol] + Pb [cytosol] => ADP [cytosol] + Phosphate [cytosol] + H+ [cytosol] + Pb [extracellular space]. Lead (Pb+2) ABC transporter, encoded by TURPA_RS11790.
- H2O [cytosol] + ATP [cytosol] + L-alanylglycine [extracellular space] => ADP [cytosol] + Phosphate [cytosol] + H+ [cytosol] + L-alanylglycine [cytosol]. oligopeptide-transporting ATPase (EC 3.6.3.23, 3.A.1.5.-), encoded by TURPA_RS11050 or TURPA_RS14310 or TURPA_RS11540.
- H+ [extracellular space] + Deoxyuridine [extracellular space] <=> H+ [cytosol] + Deoxyuridine [cytosol]. deoxyuridine transport in via proton symport, encoded by TURPA_RS01805.
- H2O [cytosol] + ATP [cytosol] + ala-L-Thr-L [extracellular space] => ADP [cytosol] + Phosphate [cytosol] + H+ [cytosol] + ala-L-Thr-L [cytosol]. Dipeptide transport via ABC system (ala-thr) (EC 3.A.1.5.-), encoded by TURPA_RS11050 or TURPA_RS14310 or TURPA_RS11540.
- PPi [cytosol] + H+ [cytosol] => PPi [extracellular space] + H+ [extracellular space]. phosphate ABC transporter permease protein, encoded by TURPA_RS12490.
- H2O [cytosol] + ATP [cytosol] + ala-L-glu-L [extracellular space] => ADP [cytosol] + Phosphate [cytosol] + H+ [cytosol] + ala-L-glu-L [cytosol]. Dipeptide transport via ABC system (ala-glu) (EC 3.A.1.5.-), encoded by TURPA_RS11050 or TURPA_RS14310 or TURPA_RS11540.
- H+ [extracellular space] + Inosine [extracellular space] <=> H+ [cytosol] + Inosine [cytosol]. INSt2r, encoded by TURPA_RS01805.
- H+ [extracellular space] + Cytidine [extracellular space] <=> H+ [cytosol] + Cytidine [cytosol]. Transport of cytidine, extracellular, encoded by TURPA_RS01805.
- H+ [extracellular space] + Thymidine [extracellular space] <=> H+ [cytosol] + Thymidine [cytosol]. Transport of thymidine, extracellular, encoded by TURPA_RS01805.
- H2O [cytosol] + ATP [cytosol] + Cys-Gly [extracellular space] => ADP [cytosol] + Phosphate [cytosol] + H+ [cytosol] + Cys-Gly [cytosol]. oligopeptide-transporting ATPase (EC 3.6.3.23, 3.A.1.5.-), encoded by TURPA_RS11050 or TURPA_RS14310 or TURPA_RS11540.
- NH3 [extracellular space] <=> NH3 [cytosol]. Ammonia transport via diffusion, encoded by TURPA_RS20200 and TURPA_RS01880 and TURPA_RS19615 and TURPA_RS19625.
- H2O [cytosol] + ATP [cytosol] + Gly-Met [extracellular space] => ADP [cytosol] + Phosphate [cytosol] + H+ [cytosol] + Gly-Met [cytosol]. oligopeptide-transporting ATPase (EC 3.6.3.23, 3.A.1.5.-), encoded by TURPA_RS11050 or TURPA_RS14310 or TURPA_RS11540.
- 0.5 O2 [cytosol] + 2.5 H+ [cytosol] + Ubiquinol-8 [cytosol] => H2O [cytosol] + 2.5 H+ [extracellular space] + Ubiquinone-8 [cytosol]. cytochrome oxidase bo3 (ubiquinol-8: 2.5 protons), encoded by TURPA_RS01185.
- H+ [extracellular space] + Deoxyadenosine [extracellular space] <=> H+ [cytosol] + Deoxyadenosine [cytosol]. Transport of deoxyadenosine, extracellular, encoded by TURPA_RS01805.
- H2O [cytosol] + ATP [cytosol] + ala-L-asp-L [extracellular space] => ADP [cytosol] + Phosphate [cytosol] + H+ [cytosol] + ala-L-asp-L [cytosol]. oligopeptide-transporting ATPase (EC 3.6.3.23, 3.A.1.5.-), encoded by TURPA_RS11050 or TURPA_RS14310 or TURPA_RS11540.
- H+ [extracellular space] + Deoxycytidine [extracellular space] <=> H+ [cytosol] + Deoxycytidine [cytosol]. Transport of deoxycytidine, extracellular, encoded by TURPA_RS01805.
- H2O [cytosol] + ATP [cytosol] + Gly-Phe [extracellular space] => ADP [cytosol] + Phosphate [cytosol] + H+ [cytosol] + Gly-Phe [cytosol]. Gly-Phe ABC transporters (EC 3.A.1.5.-), encoded by TURPA_RS11050 or TURPA_RS14310 or TURPA_RS11540.
- H2O [cytosol] + ATP [cytosol] + Gly-Cys [extracellular space] => ADP [cytosol] + Phosphate [cytosol] + H+ [cytosol] + Gly-Cys [cytosol]. Gly-Cys ABC transporters (EC 3.A.1.5.-), encoded by TURPA_RS11050 or TURPA_RS14310 or TURPA_RS11540.
- H+ [extracellular space] + Deoxyguanosine [extracellular space] <=> H+ [cytosol] + Deoxyguanosine [cytosol]. deoxyguanosine transport in via proton symport, encoded by TURPA_RS01805.
- H2O [cytosol] + ATP [cytosol] + Gly-Gln [extracellular space] => ADP [cytosol] + Phosphate [cytosol] + H+ [cytosol] + Gly-Gln [cytosol]. oligopeptide-transporting ATPase (EC 3.6.3.23, 3.A.1.5.-), encoded by TURPA_RS11050 or TURPA_RS14310 or TURPA_RS11540.
- H+ [extracellular space] + Deoxyinosine [extracellular space] <=> H+ [cytosol] + Deoxyinosine [cytosol]. deoxyinosine transport in via proton symport, encoded by TURPA_RS01805.
- Phosphate [cytosol] + H+ [cytosol] => Phosphate [extracellular space] + H+ [extracellular space]. Inorganic phosphate transporter (EC 2.A.20.-.-), encoded by TURPA_RS12490.
- Zn2+ [cytosol] + H+ [extracellular space] + K+ [extracellular space] <=> Zn2+ [extracellular space] + H+ [cytosol] + K+ [cytosol]. ZN2t4, encoded by TURPA_RS18180.
- H2O [cytosol] + ATP [cytosol] + Gly-Tyr [extracellular space] => ADP [cytosol] + Phosphate [cytosol] + H+ [cytosol] + Gly-Tyr [cytosol]. Gly-Try ABC transporters (EC 3.A.1.5.-), encoded by TURPA_RS11050 or TURPA_RS14310 or TURPA_RS11540.
- H+ [cytosol] + Na+ [extracellular space] <=> H+ [extracellular space] + Na+ [cytosol]. Proton sodium antiport, encoded by TURPA_RS13865 or TURPA_RS13865.
- Co2+ [cytosol] <=> Co2+ [extracellular space]. cobalt transport in/out via permease (no H+), encoded by TURPA_RS20075.
- Cl- [cytosol] <=> Cl- [extracellular space]. chlorideion transport out via diffusion, encoded by TURPA_RS09755.
- H2O [cytosol] + ATP [cytosol] + Ala-Leu [extracellular space] => ADP [cytosol] + Phosphate [cytosol] + H+ [cytosol] + Ala-Leu [cytosol]. oligopeptide-transporting ATPase (EC 3.6.3.23, 3.A.1.5.-), encoded by TURPA_RS11050 or TURPA_RS14310 or TURPA_RS11540.
- H+ [extracellular space] + K+ [extracellular space] + Cd2+ [cytosol] <=> H+ [cytosol] + K+ [cytosol] + Cd2+ [extracellular space]. cadminum transport out via antiport, encoded by TURPA_RS18180.
- H2O [cytosol] + ATP [cytosol] + gly-asp-L [extracellular space] => ADP [cytosol] + Phosphate [cytosol] + H+ [cytosol] + gly-asp-L [cytosol]. oligopeptide-transporting ATPase (EC 3.6.3.23), encoded by TURPA_RS11050 or TURPA_RS14310 or TURPA_RS11540.
- H2O [cytosol] + ATP [cytosol] + gly-pro-L [extracellular space] => ADP [cytosol] + Phosphate [cytosol] + H+ [cytosol] + gly-pro-L [cytosol]. Dipeptide transport via ABC system (gly-pro-L) (EC 3.A.1.5.-), encoded by TURPA_RS11050 or TURPA_RS14310 or TURPA_RS11540.
- Sulfate [extracellular space] + H+ [extracellular space] <=> Sulfate [cytosol] + H+ [cytosol]. sulfate transport in via proton symport (EC 2.A.53.-.-), encoded by TURPA_RS04030.
- 0.5 O2 [cytosol] + 6 H+ [cytosol] + 2 Cytochrome c2+ [cytosol] <=> H2O [cytosol] + 4 H+ [extracellular space] + 2 Cytochrome c3+ [cytosol]. cytochrome-c oxidase (H+/e- = 2) (EC 1.9.3.1), encoded by TURPA_RS06605 and TURPA_RS06600 and TURPA_RS06595.
- H2O [cytosol] + ATP [cytosol] + Gly-Leu [extracellular space] => ADP [cytosol] + Phosphate [cytosol] + H+ [cytosol] + Gly-Leu [cytosol]. Gly-Leu ABC transporters (EC 3.A.1.5.-), encoded by TURPA_RS11050 or TURPA_RS14310 or TURPA_RS11540.
- O2 [extracellular space] <=> O2 [cytosol]. O2 transport via diffusion, no gene assigned.
- H2O [cytosol] + ATP [cytosol] + gly-glu-L [extracellular space] => ADP [cytosol] + Phosphate [cytosol] + H+ [cytosol] + gly-glu-L [cytosol]. Dipeptide transport via ABC system (gly-glu), encoded by TURPA_RS11050 or TURPA_RS14310 or TURPA_RS11540.
- H2O [cytosol] + ATP [cytosol] + Ala-Gln [extracellular space] => ADP [cytosol] + Phosphate [cytosol] + H+ [cytosol] + Ala-Gln [cytosol]. oligopeptide-transporting ATPase (EC 3.6.3.23, 3.A.1.5.-), encoded by TURPA_RS11050 or TURPA_RS14310 or TURPA_RS11540.
- H2O [cytosol] + ATP [cytosol] + met-L-ala-L [extracellular space] => ADP [cytosol] + Phosphate [cytosol] + H+ [cytosol] + met-L-ala-L [cytosol]. Dipeptide transport via ABC system (met-ala) (EC 3.A.1.5.-), encoded by TURPA_RS11050 or TURPA_RS14310 or TURPA_RS11540.
- H2O [cytosol] + ATP [cytosol] + gly-asn-L [extracellular space] => ADP [cytosol] + Phosphate [cytosol] + H+ [cytosol] + gly-asn-L [cytosol]. Dipeptide transport via ABC system (gly-asn) (EC 3.A.1.5.-), encoded by TURPA_RS11050 or TURPA_RS14310 or TURPA_RS11540.
- H2O [cytosol] + ATP [cytosol] + Ala-His [extracellular space] => ADP [cytosol] + Phosphate [cytosol] + H+ [cytosol] + Ala-His [cytosol]. oligopeptide-transporting ATPase (EC 3.6.3.23, 3.A.1.5.-), encoded by TURPA_RS11050 or TURPA_RS14310 or TURPA_RS11540.
- CO2 [extracellular space] <=> CO2 [cytosol]. CO2 transporter via diffusion, no gene assigned.
- H2O [cytosol] + ATP [cytosol] + Cu2+ [extracellular space] => ADP [cytosol] + Phosphate [cytosol] + Cu2+ [cytosol] + H+ [cytosol]. Copper transport via ABC system, encoded by TURPA_RS11790 and TURPA_RS20400.
- H2O [cytosol] + ATP [cytosol] + Cu2+ [cytosol] => ADP [cytosol] + Phosphate [cytosol] + Cu2+ [extracellular space] + H+ [cytosol]. Copper-transporting ATPase (EC 3.6.3.-, 3.6.3.4, 3.A.3.-.-), encoded by TURPA_RS11790 and TURPA_RS20400.
- H2O [cytosol] + ATP [cytosol] + Mg [extracellular space] => ADP [cytosol] + Phosphate [cytosol] + H+ [cytosol] + Mg [cytosol]. Mg2+-importing ATPase (EC 3.6.3.2, 7.2.2.m), no gene assigned.
- Mg [cytosol] <=> Mg [extracellular space]. magnesium transport in/out via permease (no H+) (EC 1.A.35.-.-), encoded by TURPA_RS20075.

Genes: TURPA_RS01805, TURPA_RS11790, TURPA_RS11050, TURPA_RS14310, TURPA_RS11540, TURPA_RS12490, TURPA_RS20400, TURPA_RS20200, TURPA_RS01880, TURPA_RS19615, TURPA_RS19625, TURPA_RS01185, TURPA_RS18180, TURPA_RS13865, TURPA_RS20075, TURPA_RS09755, TURPA_RS04030, TURPA_RS06605, TURPA_RS06600, TURPA_RS06595